One subsystem of JX_bin_23_pep (JianfengLiu1/Biohydrogen_GEMs_iMeta), a genome-scale metabolic model of an organism or community that the file does not name: 6 reactions and 9 genes.
The model file names no subsystems; reactions are grouped by the subsystem or pathway that their identifiers have in BiGG, VMH, KEGG or MetaCyc, so a group may be only a fragment of its pathway.

1. Formate-tetrahydrofolate ligase, EC 6.3.4.3
   ATP + Formate + 5,6,7,8-Tetrahydrofolate -> 10-Formyltetrahydrofolate + ADP + Phosphate  (cytosol)
   Genes: JX_bin_23_GM000380

2. Methenyltetrahydrofolate cyclohydrolase, EC 1.5.1.15, 3.5.4.9
   H2O + 5,10-Methenyltetrahydrofolate <-> 10-Formyltetrahydrofolate + H+  (cytosol)
   Genes: JX_bin_23_GM000380 or JX_bin_23_GM000911

3. Glycine Cleavage System, EC 1.4.4.2, 1.8.1.4, 2.1.2.10
   Glycine + NAD+ + 5,6,7,8-Tetrahydrofolate -> CO2 + 5,10-Methylenetetrahydrofolate + NADH + Ammonium  (cytosol)
   Genes: JX_bin_23_GM001137 or (JX_bin_23_GM000031 and JX_bin_23_GM000689 and JX_bin_23_GM000692) or (JX_bin_23_GM000031 and JX_bin_23_GM000032 and JX_bin_23_GM000689 and JX_bin_23_GM000692)

4. Methylenetetrahydrofolate dehydrogenase (NADP), EC 1.5.1.5
   5,10-Methylenetetrahydrofolate + NADP+ <-> 5,10-Methenyltetrahydrofolate + NADPH  (cytosol)
   Genes: JX_bin_23_GM000911

5. Tetrahydrofolate aminomethyltransferase, EC 2.1.2.10
   H2O + 5,10-Methenyltetrahydrofolate -> 5-Formyltetrahydrofolate + H+  (cytosol)
   Genes: JX_bin_23_GM000894

6. 5 10 methylenetetrahydrofolatereductase  NADPH, EC 1.5.1.20
   2 H+ + 5,10-Methylenetetrahydrofolate + NADPH -> 5-Methyltetrahydrofolate + NADP+  (cytosol)
   Genes: JX_bin_23_GM000546

Genes: JX_bin_23_GM000380, JX_bin_23_GM001137, JX_bin_23_GM000031, JX_bin_23_GM000689, JX_bin_23_GM000692, JX_bin_23_GM000032, JX_bin_23_GM000911, JX_bin_23_GM000546, JX_bin_23_GM000894

Subsystem: Folate Metabolism